328812.163 (emmamglass/ProbioticsAndWomensHealth): Monoterpenoid biosynthesis
Organism: Parabacteroides goldsteinii
3 reactions and 1 gene.
The model file names no subsystems; reactions are grouped by the subsystem or pathway that their identifiers have in BiGG, VMH, KEGG or MetaCyc, so a group may be only a fragment of its pathway.

- Limonene + NADPH + O2 + H+ -> (-)-trans-Carveol + H2O + NADP in the cytosol. (-)-Limonene,NADPH:oxygen oxidoreductase (6-hydroxylating) (EC 1.14.13.48), encoded by ag:AAC25032.
- NADP + (-)-trans-Carveol <-> Carvol + NADPH + H+ in the cytosol. Carveol Dehydrogenase (EC 1.1.1.243), encoded by ag:AAC25032.
- NADPH + O2 + H+ + Limonene -> Perillyl alcohol + H2O + NADP in the cytosol. (-)-Limonene,NADPH:oxygen oxidoreductase (7-hydroxylating) (EC 1.14.13.49), encoded by ag:AAC25032.